Pathway: Carbon metabolism - Serratia nematodiphila
KEGG pathway snem01200
Organism: Serratia nematodiphila (Prokaryotes > Bacteria > Enterobacteria > Serratia)
Derived from the reference map by orthology, which does not show that the pathway is active here.
Class: Pathway map

Carbon metabolism is the most basic aspect of life. This map presents an overall view of central carbon metabolism, where the number of carbons is shown for each compound denoted by a circle, excluding a cofactor (CoA, CoM, THF, or THMPT) that is replaced by an asterisk. The map contains carbon utilization pathways of glycolysis (map00010), pentose phosphate pathway (map00030), and citrate cycle (map00020), and six known carbon fixation pathways (map00710 and map00720) as well as some pathways of methane metabolism (map00680). The six carbon fixation pathways are: (1) reductive pentose phosphate cycle (Calvin cycle) in plants and cyanobacteria that perform oxygenic photosynthesis, (2) reductive citrate cycle in photosynthetic green sulfur bacteria and some chemolithoautotrophs, (3) 3-hydroxypropionate bi-cycle in photosynthetic green nonsulfur bacteria, two variants of 4-hydroxybutyrate pathways in Crenarchaeota called (4) hydroxypropionate-hydroxybutyrate cycle and (5) dicarboxylate-hydroxybutyrate cycle, and (6) reductive acetyl-CoA pathway in methanogenic bacteria.

Pentose phosphate pathway (Pentose phosphate cycle) (module M00004, complete in this genome):
Step 1: beta-D-Glucose 6-phosphate => D-Glucono-1,5-lactone 6-phosphate. beta-D-Glucose 6-phosphate + NADP+ <=> D-Glucono-1,5-lactone 6-phosphate + NADPH + H+ (R02736, EC 1.1.1.363, 1.1.1.49). Catalysed by glucose-6-phosphate 1-dehydrogenase: zwf (NLX84_14005). Alternatively: beta-D-Glucose 6-phosphate + NAD+ <=> D-Glucono-1,5-lactone 6-phosphate + NADH + H+ (R10907, EC 1.1.1.363). Catalysed by glucose-6-phosphate 1-dehydrogenase: zwf.
Step 2: D-Glucono-1,5-lactone 6-phosphate => 6-Phospho-D-gluconate. D-Glucono-1,5-lactone 6-phosphate + H2O <=> 6-Phospho-D-gluconate (R02035, EC 3.1.1.31). Catalysed by 6-phosphogluconolactonase: pgl (NLX84_06380), NLX84_17575, NLX84_22205.
Step 3: 6-Phospho-D-gluconate => D-Ribulose 5-phosphate. 6-Phospho-D-gluconate + NADP+ <=> D-Ribulose 5-phosphate + CO2 + NADPH + H+ (R01528, EC 1.1.1.44). Catalysed by 6-phosphogluconate dehydrogenase: gndA (NLX84_07990). Alternatively: 6-Phospho-D-gluconate + NAD+ <=> D-Ribulose 5-phosphate + CO2 + NADH + H+ (R10221, EC 1.1.1.343). Catalysed by 6-phosphogluconate dehydrogenase: gndA.
Step 4: D-Ribulose 5-phosphate <=> D-Xylulose 5-phosphate (R01529, EC 5.1.3.1). Catalysed by ribulose-phosphate 3-epimerase: rpe (NLX84_23375).
Step 5: From the product of step 3: D-Ribulose 5-phosphate <=> D-Ribose 5-phosphate. D-Ribose 5-phosphate <=> D-Ribulose 5-phosphate (R01056, EC 5.3.1.6). Catalysed by ribose 5-phosphate isomerase A: rpiA (NLX84_20455); ribose 5-phosphate isomerase B: rpiB (NLX84_18095).
Step 6: D-Ribose 5-phosphate + D-Xylulose 5-phosphate <=> Sedoheptulose 7-phosphate + D-Glyceraldehyde 3-phosphate. Sedoheptulose 7-phosphate + D-Glyceraldehyde 3-phosphate <=> D-Ribose 5-phosphate + D-Xylulose 5-phosphate (R01641, EC 2.2.1.1). Catalysed by transketolase: NLX84_13395, NLX84_13400, NLX84_17185, NLX84_17190, tkt (NLX84_18105), tkt (NLX84_20635).
Step 7: Sedoheptulose 7-phosphate + D-Glyceraldehyde 3-phosphate <=> D-Erythrose 4-phosphate + D-Fructose 6-phosphate (R08575, EC 2.2.1.2). Catalysed by transaldolase: tal (NLX84_03140), tal (NLX84_18100).
Step 8: D-Erythrose 4-phosphate + D-Xylulose 5-phosphate <=> D-Fructose 6-phosphate + D-Glyceraldehyde 3-phosphate. D-Fructose 6-phosphate + D-Glyceraldehyde 3-phosphate <=> D-Erythrose 4-phosphate + D-Xylulose 5-phosphate (R01067, EC 2.2.1.1). Catalysed by transketolase: NLX84_13395, NLX84_13400, NLX84_17185, NLX84_17190, tkt.
Step 9: D-Fructose 6-phosphate <=> alpha-D-Glucose 6-phosphate. alpha-D-Glucose 6-phosphate <=> D-Fructose 6-phosphate (R13199, EC 5.3.1.9). Catalysed by glucose-6-phosphate isomerase: pgi (NLX84_22755).
Step 10: alpha-D-Glucose 6-phosphate <=> beta-D-Glucose 6-phosphate (R02739, EC 5.3.1.9). Catalysed by glucose-6-phosphate isomerase: pgi.

Glycolysis (Embden-Meyerhof pathway), glucose => pyruvate (module M00001, complete in this genome):
Step 1: alpha-D-Glucose => alpha-D-Glucose 6-phosphate. ATP + alpha-D-Glucose <=> ADP + alpha-D-Glucose 6-phosphate (R01786, EC 2.7.1.2). Catalysed by glucokinase: glk (NLX84_17715).
Step 2: alpha-D-Glucose 6-phosphate <=> D-Fructose 6-phosphate. Reaction R13199 (pgi), as in step 9 of module M00004.
Step 3: D-Fructose 6-phosphate => D-Fructose 1,6-bisphosphate. ATP + D-Fructose 6-phosphate <=> ADP + D-Fructose 1,6-bisphosphate (R00756, EC 2.7.1.11). Catalysed by 6-phosphofructokinase 1: pfkA (NLX84_24360).
Step 4: D-Fructose 1,6-bisphosphate <=> Glycerone phosphate + D-Glyceraldehyde 3-phosphate (R01068, EC 4.1.2.13). Catalysed by fructose-bisphosphate aldolase, class II: fbaA (NLX84_20580); fructose-bisphosphate aldolase, class I: fbaB (NLX84_18440).
Step 5: Glycerone phosphate <=> D-Glyceraldehyde 3-phosphate. D-Glyceraldehyde 3-phosphate <=> Glycerone phosphate (R01015, EC 5.3.1.1). Catalysed by triosephosphate isomerase (TIM): tpiA (NLX84_24350).
Step 6: D-Glyceraldehyde 3-phosphate <=> 3-Phospho-D-glyceroyl phosphate. D-Glyceraldehyde 3-phosphate + Orthophosphate + NAD+ <=> 3-Phospho-D-glyceroyl phosphate + NADH + H+ (R01061, EC 1.2.1.12). Catalysed by glyceraldehyde 3-phosphate dehydrogenase (phosphorylating): gapA (NLX84_13820), gap (NLX84_15885).
Step 7: 3-Phospho-D-glyceroyl phosphate <=> 3-Phospho-D-glycerate. ATP + 3-Phospho-D-glycerate <=> ADP + 3-Phospho-D-glyceroyl phosphate (R01512, EC 2.7.2.3). Catalysed by phosphoglycerate kinase: pgk (NLX84_20585).
Step 8: 3-Phospho-D-glycerate <=> 2-Phospho-D-glycerate. 2-Phospho-D-glycerate <=> 3-Phospho-D-glycerate (R01518, EC 5.4.2.11, 5.4.2.12). Catalysed by 2,3-bisphosphoglycerate-dependent phosphoglycerate mutase: gpmA (NLX84_06280); 2,3-bisphosphoglycerate-independent phosphoglycerate mutase: gpmM (NLX84_24425); 2,3-bisphosphoglycerate-dependent phosphoglycerate mutase: gpmB (NLX84_03085).
Step 9: 2-Phospho-D-glycerate <=> Phosphoenolpyruvate. 2-Phospho-D-glycerate <=> Phosphoenolpyruvate + H2O (R00658, EC 4.2.1.11). Catalysed by enolase 1/2/3: eno (NLX84_03655), eno (NLX84_12285).
Step 10: Phosphoenolpyruvate => Pyruvate. ATP + Pyruvate <=> ADP + Phosphoenolpyruvate (R00200, EC 2.7.1.40). Catalysed by pyruvate kinase: pyk (NLX84_06575), pykF (NLX84_11155), pyk (NLX84_14015).

Citrate cycle (TCA cycle, Krebs cycle) (module M00009, complete in this genome):
Step 1: Acetyl-CoA + Oxaloacetate <=> Citrate. Citrate + CoA <=> Acetyl-CoA + H2O + Oxaloacetate (R00351, EC 2.3.3.1). Catalysed by citrate synthase: NLX84_06095.
Step 2: Citrate => Isocitrate. Citrate <=> cis-Aconitate + H2O (R01325, EC 4.2.1.3). Catalysed by aconitate hydratase: acnA (NLX84_13420); aconitate hydratase 2 / 2-methylisocitrate dehydratase: acnB (NLX84_20885). Then: Isocitrate <=> cis-Aconitate + H2O (R01900, EC 4.2.1.3). Catalysed by aconitate hydratase: acnA; aconitate hydratase 2 / 2-methylisocitrate dehydratase: acnB. Alternatively: Citrate <=> Isocitrate (R01324, EC 4.2.1.3). Catalysed by aconitate hydratase: acnA; aconitate hydratase 2 / 2-methylisocitrate dehydratase: acnB.
Step 3: Isocitrate => 2-Oxoglutarate. Isocitrate + NADP+ <=> Oxalosuccinate + NADPH + H+ (R01899, EC 1.1.1.42). Catalysed by isocitrate dehydrogenase: icd (NLX84_10360). Then: Oxalosuccinate <=> 2-Oxoglutarate + CO2 (R00268, EC 1.1.1.42). Catalysed by isocitrate dehydrogenase: icd. Alternatively: Isocitrate + NADP+ <=> 2-Oxoglutarate + CO2 + NADPH + H+ (R00267, EC 1.1.1.42). Catalysed by isocitrate dehydrogenase: icd.
Step 4: 2-Oxoglutarate + Enzyme N6-(lipoyl)lysine => [Dihydrolipoyllysine-residue succinyltransferase] S-succinyldihydrolipoyllysine. 2-Oxoglutarate + Thiamin diphosphate <=> 3-Carboxy-1-hydroxypropyl-ThPP + CO2 (R00621, EC 1.2.4.2). Catalysed by 2-oxoglutarate dehydrogenase E1 component: sucA (NLX84_06120). Then: 3-Carboxy-1-hydroxypropyl-ThPP + Enzyme N6-(lipoyl)lysine <=> [Dihydrolipoyllysine-residue succinyltransferase] S-succinyldihydrolipoyllysine + Thiamin diphosphate (R03316, EC 1.2.4.2). Catalysed by 2-oxoglutarate dehydrogenase E1 component: sucA. Alternatively: 2-Oxoglutarate + Enzyme N6-(lipoyl)lysine <=> [Dihydrolipoyllysine-residue succinyltransferase] S-succinyldihydrolipoyllysine + CO2 (R01700, EC 1.2.4.2). Catalysed by 2-oxoglutarate dehydrogenase E1 component: sucA.
Step 5: [Dihydrolipoyllysine-residue succinyltransferase] S-succinyldihydrolipoyllysine => Succinyl-CoA + Enzyme N6-(dihydrolipoyl)lysine. Succinyl-CoA + Enzyme N6-(dihydrolipoyl)lysine <=> CoA + [Dihydrolipoyllysine-residue succinyltransferase] S-succinyldihydrolipoyllysine (R02570, EC 2.3.1.61). Catalysed by 2-oxoglutarate dehydrogenase E2 component (dihydrolipoamide succinyltransferase): odhB (NLX84_06125).
Step 6: Enzyme N6-(dihydrolipoyl)lysine => Enzyme N6-(lipoyl)lysine. Enzyme N6-(dihydrolipoyl)lysine + NAD+ <=> Enzyme N6-(lipoyl)lysine + NADH + H+ (R07618, EC 1.8.1.4). Catalysed by dihydrolipoyl dehydrogenase: lpdA (NLX84_20890), NLX84_24205.
Step 7: Succinyl-CoA <=> Succinate. ATP + Succinate + CoA <=> ADP + Orthophosphate + Succinyl-CoA (R00405, EC 6.2.1.5). Catalysed by succinyl-CoA synthetase alpha subunit: sucD (NLX84_06135); succinyl-CoA synthetase beta subunit: sucC (NLX84_06130).
Step 8: Succinate <=> Fumarate. Quinone + Succinate <=> Hydroquinone + Fumarate (R02164, EC 1.3.5.1). Catalysed by succinate dehydrogenase flavoprotein subunit: sdhA (NLX84_06110); succinate dehydrogenase iron-sulfur subunit: NLX84_06115; succinate dehydrogenase cytochrome b subunit: sdhC (NLX84_06100); succinate dehydrogenase membrane anchor subunit: sdhD (NLX84_06105); succinate dehydrogenase flavoprotein subunit: frdA (NLX84_01580); succinate dehydrogenase iron-sulfur subunit: NLX84_01575; succinate dehydrogenase subunit C: frdC (NLX84_01570); succinate dehydrogenase subunit D: frdD (NLX84_01565).
Step 9: Fumarate <=> (S)-Malate. (S)-Malate <=> Fumarate + H2O (R01082, EC 4.2.1.2). Catalysed by fumarate hydratase, class I: fumA (NLX84_20950).
Step 10: (S)-Malate => Oxaloacetate. (S)-Malate + NAD+ <=> Oxaloacetate + NADH + H+ (R00342, EC 1.1.1.37). Catalysed by malate dehydrogenase: mdh (NLX84_01855), NLX84_22425. Alternatively: (S)-Malate + Quinone <=> Oxaloacetate + Hydroquinone (R00361, EC 1.1.5.4). Catalysed by malate dehydrogenase (quinone): NLX84_07585.

Glyoxylate cycle (module M00012, complete in this genome):
Step 1: Acetyl-CoA + Oxaloacetate <=> Citrate. Reaction R00351 (NLX84_06095), as in step 1 of module M00009.
Step 2: Citrate => cis-Aconitate. Reaction R01325 (acnA, acnB), as in step 2 of module M00009.
Step 3: cis-Aconitate => Isocitrate. Reaction R01900 (acnA, acnB), as in step 2 of module M00009.
Step 4: Isocitrate => Glyoxylate. Isocitrate <=> Succinate + Glyoxylate (R00479, EC 4.1.3.1). Catalysed by isocitrate/methylisocitrate lyase: aceA (NLX84_22855).
Step 5: Acetyl-CoA + Glyoxylate <=> (S)-Malate. (S)-Malate + CoA <=> Acetyl-CoA + H2O + Glyoxylate (R00472, EC 2.3.3.9). Catalysed by malate synthase: aceB (NLX84_22860).
Step 6: (S)-Malate <=> Oxaloacetate. Reaction R00342 (mdh, NLX84_22425), as in step 10 of module M00009.

Entner-Doudoroff pathway, glucose-6P => glyceraldehyde-3P + pyruvate (module M00008, complete in this genome):
Step 1: beta-D-Glucose 6-phosphate => D-Glucono-1,5-lactone 6-phosphate. Reaction R02736 (zwf), as in step 1 of module M00004.
Step 2: D-Glucono-1,5-lactone 6-phosphate => 6-Phospho-D-gluconate. Reaction R02035 (pgl, NLX84_17575, NLX84_22205), as in step 2 of module M00004.
Step 3: 6-Phospho-D-gluconate => 2-Dehydro-3-deoxy-6-phospho-D-gluconate. 6-Phospho-D-gluconate <=> 2-Dehydro-3-deoxy-6-phospho-D-gluconate + H2O (R02036, EC 4.2.1.12). Catalysed by phosphogluconate dehydratase: edd (NLX84_22840).
Step 4: 2-Dehydro-3-deoxy-6-phospho-D-gluconate <=> D-Glyceraldehyde 3-phosphate + Pyruvate (R05605, EC 4.1.2.14). Catalysed by 2-dehydro-3-deoxyphosphogluconate aldolase / (4S)-4-hydroxy-2-oxoglutarate aldolase: NLX84_14000, NLX84_22845.

Glycine cleavage system (module M00621, complete in this genome):
Step 1: Glycine + Lipoylprotein <=> [Protein]-S8-aminomethyldihydrolipoyllysine + CO2 (R03425, EC 1.4.4.2). Catalysed by glycine cleavage system P protein (glycine dehydrogenase): gcvP (NLX84_20400).
Step 2: [Protein]-S8-aminomethyldihydrolipoyllysine + Tetrahydrofolate <=> Dihydrolipoylprotein + 5,10-Methylenetetrahydrofolate + Ammonia (R04125, EC 2.1.2.10). Catalysed by glycine cleavage system T protein (aminomethyltransferase): gcvT (NLX84_20410).
Step 3: Dihydrolipoylprotein => Lipoylprotein. Dihydrolipoylprotein + NAD+ <=> Lipoylprotein + NADH + H+ (R03815, EC 1.8.1.4). Catalysed by dihydrolipoyl dehydrogenase: lpdA, NLX84_24205.
Step 4: From the substrate of step 2: Glycine + Tetrahydrofolate => Ammonia + 5,10-Methylenetetrahydrofolate. Glycine + Tetrahydrofolate + NAD+ <=> 5,10-Methylenetetrahydrofolate + Ammonia + CO2 + NADH + H+ (R01221, EC 1.4.1.27). Catalysed by glycine cleavage system P protein (glycine dehydrogenase): gcvP; dihydrolipoyl dehydrogenase: lpdA, NLX84_24205; glycine cleavage system T protein (aminomethyltransferase): gcvT; glycine cleavage system H protein: gcvH (NLX84_20405).

Pyruvate oxidation, pyruvate => acetyl-CoA (module M00307, complete in this genome):
Step 1: Pyruvate + Thiamin diphosphate => 2-(alpha-Hydroxyethyl)thiamine diphosphate. Pyruvate + Thiamin diphosphate <=> 2-(alpha-Hydroxyethyl)thiamine diphosphate + CO2 (R00014, EC 1.2.4.1). Catalysed by pyruvate dehydrogenase E1 component: aceE (NLX84_20900).
Step 2: 2-(alpha-Hydroxyethyl)thiamine diphosphate + Enzyme N6-(lipoyl)lysine <=> [Dihydrolipoyllysine-residue acetyltransferase] S-acetyldihydrolipoyllysine + Thiamin diphosphate (R03270, EC 1.2.4.1). Catalysed by pyruvate dehydrogenase E1 component: aceE.
Step 3: [Dihydrolipoyllysine-residue acetyltransferase] S-acetyldihydrolipoyllysine => Acetyl-CoA + Enzyme N6-(dihydrolipoyl)lysine. Acetyl-CoA + Enzyme N6-(dihydrolipoyl)lysine <=> CoA + [Dihydrolipoyllysine-residue acetyltransferase] S-acetyldihydrolipoyllysine (R02569, EC 2.3.1.12). Catalysed by pyruvate dehydrogenase E2 component (dihydrolipoyllysine-residue acetyltransferase): aceF (NLX84_20895).
Alternative to steps 1-3: Pyruvate => Acetyl-CoA. Pyruvate + CoA + NAD+ <=> Acetyl-CoA + CO2 + NADH + H+ (R00209, EC 1.2.1.104). Catalysed by pyruvate dehydrogenase E1 component: aceE; dihydrolipoyl dehydrogenase: lpdA, NLX84_24205; pyruvate dehydrogenase E2 component (dihydrolipoyllysine-residue acetyltransferase): aceF. Alternatively: 2 Reduced ferredoxin + Acetyl-CoA + CO2 + 2 H+ <=> 2 Oxidized ferredoxin + Pyruvate + CoA (R01196, EC 1.2.7.1). Catalysed by pyruvate-ferredoxin/flavodoxin oxidoreductase: nifJ (NLX84_13110). Alternatively: Pyruvate + CoA + Oxidized flavodoxin <=> Acetyl-CoA + CO2 + Reduced flavodoxin (R10866, EC 1.2.8.1). Catalysed by pyruvate-ferredoxin/flavodoxin oxidoreductase: nifJ.
Step 4: Enzyme N6-(dihydrolipoyl)lysine => Enzyme N6-(lipoyl)lysine. Reaction R07618 (lpdA, NLX84_24205), as in step 6 of module M00009.

Cysteine biosynthesis, serine => cysteine (module M00021, complete in this genome):
Step 1: L-Serine => O-Acetyl-L-serine. L-Serine + Acetyl-CoA <=> O-Acetyl-L-serine + CoA (R00586, EC 2.3.1.30). Catalysed by serine O-acetyltransferase: NLX84_10185, cysE (NLX84_24400).
Step 2: O-Acetyl-L-serine + Hydrogen sulfide => L-Cysteine. O-Acetyl-L-serine + Hydrogen sulfide <=> L-Cysteine + Acetate (R00897, EC 2.5.1.47). Catalysed by cysteine synthase: cysK (NLX84_17900).

Phosphate acetyltransferase-acetate kinase pathway, acetyl-CoA => acetate (module M00579, complete in this genome):
Step 1: Acetyl-CoA <=> Acetyl phosphate. Acetyl-CoA + Orthophosphate <=> CoA + Acetyl phosphate (R00230, EC 2.3.1.8). Catalysed by phosphate acetyltransferase: pta (NLX84_17180).
Step 2: Acetyl phosphate <=> Acetate. ATP + Acetate <=> ADP + Acetyl phosphate (R00315, EC 2.7.2.1). Catalysed by acetate kinase: ackA (NLX84_17175).

Reductive pentose phosphate cycle (Calvin cycle) (module M00165, partly present):
Step 1: CO2 + D-Ribulose 1,5-bisphosphate => 3-Phospho-D-glycerate. Reaction R00024. No gene is listed for this step.
Step 2: 3-Phospho-D-glycerate <=> 3-Phospho-D-glyceroyl phosphate. Reaction R01512 (pgk), as in step 7 of module M00001.
Step 3: 3-Phospho-D-glyceroyl phosphate <=> D-Glyceraldehyde 3-phosphate. Reaction R01061 (gapA, gap), as in step 6 of module M00001.
Step 4: D-Glyceraldehyde 3-phosphate <=> Glycerone phosphate. Reaction R01015 (tpiA), as in step 5 of module M00001.
Step 5: D-Glyceraldehyde 3-phosphate + Glycerone phosphate <=> D-Fructose 1,6-bisphosphate. Reaction R01068 (fbaA, fbaB), as in step 4 of module M00001.
Step 6: D-Fructose 1,6-bisphosphate => D-Fructose 6-phosphate. D-Fructose 1,6-bisphosphate + H2O <=> D-Fructose 6-phosphate + Orthophosphate (R00762, EC 3.1.3.11). Catalysed by fructose-1,6-bisphosphatase I: fbp (NLX84_01830).
Step 7: D-Fructose 6-phosphate + D-Glyceraldehyde 3-phosphate <=> D-Erythrose 4-phosphate + D-Xylulose 5-phosphate. Reaction R01067 (NLX84_13395, NLX84_13400, NLX84_17185, NLX84_17190, tkt), as in step 8 of module M00004.
Step 8: D-Erythrose 4-phosphate + Glycerone phosphate => Sedoheptulose 1,7-bisphosphate. Sedoheptulose 1,7-bisphosphate <=> Glycerone phosphate + D-Erythrose 4-phosphate (R01829, EC 4.1.2.13). Catalysed by fructose-bisphosphate aldolase, class II: fbaA; fructose-bisphosphate aldolase, class I: fbaB.
Step 9: From the product of step 7: D-Erythrose 4-phosphate + D-Fructose 6-phosphate <=> Sedoheptulose 7-phosphate + D-Glyceraldehyde 3-phosphate. Reaction R08575 (tal), as in step 7 of module M00004.
Step 10: From the product of step 8: Sedoheptulose 1,7-bisphosphate => Sedoheptulose 7-phosphate. Reaction R01845. No gene is listed for this step.
Step 11: Sedoheptulose 7-phosphate + D-Glyceraldehyde 3-phosphate <=> D-Ribose 5-phosphate + D-Xylulose 5-phosphate. Reaction R01641 (NLX84_13395, NLX84_13400, NLX84_17185, NLX84_17190, tkt), as in step 6 of module M00004.
Step 12: D-Ribose 5-phosphate <=> D-Ribulose 5-phosphate. Reaction R01056 (rpiA, rpiB), as in step 5 of module M00004.
Step 13: From the product of step 11: D-Xylulose 5-phosphate <=> D-Ribulose 5-phosphate. Reaction R01529 (rpe), as in step 4 of module M00004.
Step 14: D-Ribulose 5-phosphate => D-Ribulose 1,5-bisphosphate. ATP + D-Ribulose 5-phosphate <=> ADP + D-Ribulose 1,5-bisphosphate (R01523, EC 2.7.1.19). Catalysed by phosphoribulokinase: NLX84_23250.

Serine biosynthesis, glycerate-3P => serine (module M00020, partly present):
Step 1: 3-Phospho-D-glycerate => 3-Phosphonooxypyruvate. 3-Phospho-D-glycerate + NAD+ <=> 3-Phosphonooxypyruvate + NADH + H+ (R01513, EC 1.1.1.95). Catalysed by D-3-phosphoglycerate dehydrogenase / 2-oxoglutarate reductase: serA (NLX84_20450).
Step 2: 3-Phosphonooxypyruvate => O-Phospho-L-serine. Reaction R04173. No gene is listed for this step.
Step 3: O-Phospho-L-serine => L-Serine. O-Phospho-L-serine + H2O <=> L-Serine + Orthophosphate (R00582, EC 3.1.3.3). Catalysed by phosphoserine phosphatase: serB (NLX84_03020).

C4-dicarboxylic acid cycle, phosphoenolpyruvate carboxykinase type (module M00170, partly present):
Step 1: Phosphoenolpyruvate => Oxaloacetate. Orthophosphate + Oxaloacetate <=> H2O + Phosphoenolpyruvate + CO2 (R00345, EC 4.1.1.31). Catalysed by phosphoenolpyruvate carboxylase: ppc (NLX84_24240).
Step 2: Oxaloacetate <=> L-Aspartate. Reaction R00355. No gene is listed for this step.
Step 3: L-Aspartate <=> Oxaloacetate. Reaction R00355. No gene is listed for this step.
Step 4: Oxaloacetate => Phosphoenolpyruvate. ATP + Oxaloacetate <=> ADP + Phosphoenolpyruvate + CO2 (R00341, EC 4.1.1.49). Catalysed by phosphoenolpyruvate carboxykinase (ATP): pckA (NLX84_10640), pckA (NLX84_23455).

Further reactions:
Acetyl-CoA => Malonyl-CoA. ATP + Acetyl-CoA + HCO3- <=> ADP + Orthophosphate + Malonyl-CoA (R00742, EC 6.4.1.2). Catalysed by acetyl-CoA carboxylase carboxyl transferase subunit alpha: accA (NLX84_19600); acetyl-CoA carboxylase carboxyl transferase subunit beta: accD (NLX84_17285); acetyl-CoA carboxylase biotin carboxyl carrier protein: accB (NLX84_22410).
3-Hydroxypropionyl-CoA => Propenoyl-CoA. 3-Hydroxypropionyl-CoA <=> Propenoyl-CoA + H2O (R03045, EC 4.2.1.17). Catalysed by 3-hydroxyacyl-CoA dehydrogenase / enoyl-CoA hydratase / 3-hydroxybutyryl-CoA epimerase / enoyl-CoA isomerase: fadB (NLX84_01030).
Crotonoyl-CoA <=> (S)-3-Hydroxybutanoyl-CoA. (S)-3-Hydroxybutanoyl-CoA <=> Crotonoyl-CoA + H2O (R03026, EC 4.2.1.17). Catalysed by 3-hydroxyacyl-CoA dehydrogenase / enoyl-CoA hydratase / 3-hydroxybutyryl-CoA epimerase / enoyl-CoA isomerase: fadB.
(S)-3-Hydroxybutanoyl-CoA <=> Acetoacetyl-CoA. (S)-3-Hydroxybutanoyl-CoA + NAD+ <=> Acetoacetyl-CoA + NADH + H+ (R01975, EC 1.1.1.35). Catalysed by 3-hydroxyacyl-CoA dehydrogenase / enoyl-CoA hydratase / 3-hydroxybutyryl-CoA epimerase / enoyl-CoA isomerase: fadB.
Acetoacetyl-CoA <=> Acetyl-CoA. 2 Acetyl-CoA <=> CoA + Acetoacetyl-CoA (R00238, EC 2.3.1.9). Catalysed by acetyl-CoA C-acetyltransferase: NLX84_02580.
Hydrogen peroxide => Oxygen. 2 Hydrogen peroxide <=> Oxygen + 2 H2O (R00009, EC 1.11.1.6). Catalysed by catalase: katA (NLX84_16995).
Glycine => L-Serine. 5,10-Methylenetetrahydrofolate + Glycine + H2O <=> Tetrahydrofolate + L-Serine (R00945, EC 2.1.2.1). Catalysed by glycine hydroxymethyltransferase: NLX84_18760.
(S)-Malate <=> Pyruvate. (S)-Malate + NAD+ <=> Pyruvate + CO2 + NADH + H+ (R00214, EC 1.1.1.38). Catalysed by malate dehydrogenase (oxaloacetate-decarboxylating): NLX84_07770.
Acetate => Acetyl-CoA. ATP + Acetate + CoA <=> AMP + Diphosphate + Acetyl-CoA (R00235, EC 6.2.1.1). Catalysed by acetyl-CoA synthetase: acs (NLX84_01300).
10-Formyltetrahydrofolate => 5,10-Methenyltetrahydrofolate. 5,10-Methenyltetrahydrofolate + H2O <=> 10-Formyltetrahydrofolate + H+ (R01655, EC 3.5.4.9). Catalysed by methylenetetrahydrofolate dehydrogenase (NADP+) / methenyltetrahydrofolate cyclohydrolase: folD (NLX84_05590).
5,10-Methenyltetrahydrofolate => 5,10-Methylenetetrahydrofolate. 5,10-Methylenetetrahydrofolate + NADP+ <=> 5,10-Methenyltetrahydrofolate + NADPH (R01220, EC 1.5.1.5). Catalysed by methylenetetrahydrofolate dehydrogenase (NADP+) / methenyltetrahydrofolate cyclohydrolase: folD.
5,10-Methylenetetrahydrofolate => 5-Methyltetrahydrofolate. 5-Methyltetrahydrofolate + NAD+ <=> 5,10-Methylenetetrahydrofolate + NADH + H+ (R07168, EC 1.5.1.54). Catalysed by methylenetetrahydrofolate reductase (NADH): metF (NLX84_24245).
3-Oxopropanoate => Acetyl-CoA. 3-Oxopropanoate + CoA + NAD+ <=> Acetyl-CoA + CO2 + NADH + H+ (R00705, EC 1.2.1.18, 1.2.1.27). Catalysed by malonate-semialdehyde dehydrogenase (acetylating) / methylmalonate-semialdehyde dehydrogenase: NLX84_02690.
3-Oxopropanoate => Acetyl-CoA. 3-Oxopropanoate + CoA + NADP+ <=> Acetyl-CoA + CO2 + NADPH + H+ (R00706, EC 1.2.1.18). Catalysed by malonate-semialdehyde dehydrogenase (acetylating) / methylmalonate-semialdehyde dehydrogenase: NLX84_02690.
2-Dehydro-3-deoxy-D-gluconate => 2-Dehydro-3-deoxy-6-phospho-D-gluconate. ATP + 2-Dehydro-3-deoxy-D-gluconate <=> ADP + 2-Dehydro-3-deoxy-6-phospho-D-gluconate (R01541, EC 2.7.1.45). Catalysed by 2-dehydro-3-deoxygluconokinase: NLX84_00100, NLX84_24045.
(S)-Malate <=> Pyruvate + CO2. (S)-Malate + NADP+ <=> Pyruvate + CO2 + NADPH + H+ (R00216, EC 1.1.1.40). Catalysed by malate dehydrogenase (oxaloacetate-decarboxylating)(NADP+): maeB (NLX84_18025).
D-Ribose 5-phosphate <=> 5-Phospho-alpha-D-ribose 1-diphosphate. ATP + D-Ribose 5-phosphate <=> AMP + 5-Phospho-alpha-D-ribose 1-diphosphate (R01049, EC 2.7.6.1). Catalysed by ribose-phosphate pyrophosphokinase: prs (NLX84_10120).
2-Oxoglutarate <=> L-Glutamate. L-Glutamate + NADP+ + H2O <=> 2-Oxoglutarate + Ammonia + NADPH + H+ (R00248, EC 1.4.1.3). Catalysed by glutamate dehydrogenase (NAD(P)+): NLX84_12480.
(Z)-But-2-ene-1,2,3-tricarboxylate <=> (2S,3R)-3-Hydroxybutane-1,2,3-tricarboxylate. (2S,3R)-3-Hydroxybutane-1,2,3-tricarboxylate <=> (Z)-But-2-ene-1,2,3-tricarboxylate + H2O (R04425, EC 4.2.1.99). Catalysed by aconitate hydratase 2 / 2-methylisocitrate dehydratase: acnB; aconitate hydratase A / 2-methylisocitrate dehydratase: acnA.
Crotonoyl-CoA => Butanoyl-CoA. Butanoyl-CoA + NAD+ <=> Crotonoyl-CoA + NADH + H+ (R01171, EC 1.3.1.44). Catalysed by enoyl-[acyl-carrier protein] reductase / trans-2-enoyl-CoA reductase (NAD+): NLX84_09910.
(S)-3-Hydroxybutanoyl-CoA <=> Acetoacetyl-CoA. (S)-3-Hydroxybutanoyl-CoA + NADP+ <=> Acetoacetyl-CoA + NADPH + H+ (R01976, EC 1.1.1.157). Catalysed by 3-hydroxybutyryl-CoA dehydrogenase: NLX84_02585, NLX84_08990, NLX84_15555.
2-Oxoglutarate => Succinyl-CoA. 2-Oxoglutarate + CoA + NAD+ <=> Succinyl-CoA + CO2 + NADH + H+ (R08549, EC 1.2.1.105). Catalysed by 2-oxoglutarate dehydrogenase E1 component: sucA; dihydrolipoyl dehydrogenase: lpdA, NLX84_24205; 2-oxoglutarate dehydrogenase E2 component (dihydrolipoamide succinyltransferase): odhB.
alpha-D-Glucose 6-phosphate <=> beta-D-Fructose 6-phosphate (R02740, EC 5.3.1.9). Catalysed by glucose-6-phosphate isomerase: pgi.
L-Serine => Ammonia + Pyruvate. L-Serine <=> Pyruvate + Ammonia (R00220, EC 4.3.1.17, 4.3.1.19). Catalysed by L-serine dehydratase: NLX84_08175, sdaA (NLX84_14240); threonine dehydratase: NLX84_00035, ilvA (NLX84_24080).
Formate => CO2. Formate + NAD+ <=> H+ + CO2 + NADH (R00519, EC 1.17.1.9). Catalysed by formate dehydrogenase major subunit: fdnG (NLX84_00205); formate dehydrogenase iron-sulfur subunit: fdxH (NLX84_00210); formate dehydrogenase subunit gamma: fdoI (NLX84_00215).
D-Gluconic acid => 6-Phospho-D-gluconate. ATP + D-Gluconic acid <=> ADP + 6-Phospho-D-gluconate (R01737, EC 2.7.1.12). Catalysed by gluconokinase: gntK (NLX84_22830), gntK (NLX84_23605).
Formaldehyde => Formate. S-Formylglutathione + H2O <=> Formate + Glutathione (R00527, EC 3.1.2.12). Catalysed by S-formylglutathione hydrolase: fghA (NLX84_07715).
Formaldehyde => Formate. S-(Hydroxymethyl)glutathione + NAD+ <=> S-Formylglutathione + NADH + H+ (R06983, EC 1.1.1.284). Catalysed by S-(hydroxymethyl)glutathione dehydrogenase / alcohol dehydrogenase: NLX84_07720.
D-Glucono-1,5-lactone => D-Gluconic acid. D-Glucono-1,5-lactone + H2O <=> D-Gluconic acid (R01519, EC 3.1.1.17). Catalysed by gluconolactonase: NLX84_20495.

Other genes on the map:
prpB (NLX84_07275): methylisocitrate lyase [K03417; EC 4.1.3.30]

Modules complete in this genome:
Cysteine biosynthesis, serine => cysteine (M00021)
Citrate cycle, first carbon oxidation, oxaloacetate => 2-oxoglutarate (M00010)
Citrate cycle, second carbon oxidation, 2-oxoglutarate => oxaloacetate (M00011)
Glyoxylate cycle (M00012)
Glycolysis, core module involving three-carbon compounds (M00002)
Pentose phosphate pathway (Pentose phosphate cycle) (M00004)
PRPP biosynthesis, ribose-5P => PRPP (M00005)
Pentose phosphate pathway, oxidative phase, glucose-6P => ribulose-5P (M00006)
Glycolysis (Embden-Meyerhof pathway), glucose => pyruvate (M00001)
Pentose phosphate pathway, non-oxidative phase, fructose-6P => ribose-5P (M00007)
Entner-Doudoroff pathway, glucose-6P => glyceraldehyde-3P + pyruvate (M00008)
Citrate cycle (TCA cycle, Krebs cycle) (M00009)
Glycine cleavage system (M00621)
Phosphate acetyltransferase-acetate kinase pathway, acetyl-CoA => acetate (M00579)
CAM (Crassulacean acid metabolism), dark (M00168)
Pyruvate oxidation, pyruvate => acetyl-CoA (M00307)
